Draft network merged draft: Murein Recycling
Organism: Ralstonia pseudosolanacearum GMI1000
29 reactions.
The model file names no subsystems; reactions are grouped by the subsystem or pathway that their identifiers have in BiGG, VMH, KEGG or MetaCyc, so a group may be only a fragment of its pathway.

1. Murein lytic transglycosylase (murein3p3p) (periplasm)
   Two linked disacharide tripeptide murein units (uncrosslinked, middle of chain) → 2 N-Acetyl-D-glucosamine(anhydrous)N-Acetylmuramyl-tripeptide  (periplasm)

2. N-Acetyl-D-glucosamine(anhydrous)N-Acetylmuramyl-tripeptide amidase (periplasm)
   H2O + N-Acetyl-D-glucosamine(anhydrous)N-Acetylmuramyl-tripeptide → N-Acetyl-D-glucosamine(anhydrous)N-Acetylmuramic acid + L-alanine-D-glutamate-meso-2,6-diaminoheptanedioate  (periplasm)

3. Tripeptide (LalaDgluMdap) transport via ABC system (periplasm)
   ATP C10H12N5O13P3 [cytosol] + L-alanine-D-glutamate-meso-2,6-diaminoheptanedioate [periplasm] + H2O [cytosol] → ADP C10H12N5O10P2 [cytosol] + H+ [cytosol] + Phosphate [cytosol] + L-alanine-D-glutamate-meso-2,6-diaminoheptanedioate [cytosol]

4. UDP-N-acetylmuramate:L-alanyl-gamma-D-glutamyl-meso-diaminopimelate ligase
   ATP C10H12N5O13P3 + UDP-N-acetylmuramate + L-alanine-D-glutamate-meso-2,6-diaminoheptanedioate → ADP C10H12N5O10P2 + H+ + Phosphate + UDP-N-acetylmuramoyl-L-alanyl-D-gamma-glutamyl-meso-2,6-diaminopimelate  (cytosol)

5. GlcNAc-anhMurNAc transport in via proton symport (periplasm)
   N-Acetyl-D-glucosamine(anhydrous)N-Acetylmuramic acid [periplasm] + H+ [periplasm] → H+ [cytosol] + N-Acetyl-D-glucosamine(anhydrous)N-Acetylmuramic acid [cytosol]

6. N-Acetyl-D-glucosamine(anhydrous)N-Acetylmuramyl beta -1,4-N-acetylglucosaminidase
   N-Acetyl-D-glucosamine(anhydrous)N-Acetylmuramic acid + H2O → 1,6-anhydrous-N-Acetylmuramate + N-Acetyl-D-glucosamine  (cytosol)

7. 1,6-anhydrous-N-Acetylmuramate kinase
   ATP C10H12N5O13P3 + 1,6-anhydrous-N-Acetylmuramate + H2O → ADP C10H12N5O10P2 + H+ + N-acetylmuramate 6-phosphate  (cytosol)

8. GlcNAc-anhMurNAc tripeptide transport in via proton symport (periplasm)
   H+ [periplasm] + N-Acetyl-D-glucosamine(anhydrous)N-Acetylmuramyl-tripeptide [periplasm] → N-Acetyl-D-glucosamine(anhydrous)N-Acetylmuramyl-tripeptide [cytosol] + H+ [cytosol]

9. N-Acetyl-D-glucosamine(anhydrous)N-Acetylmuramyl-tripeptide beta -1,4-N-acetylglucosaminidase
   N-Acetyl-D-glucosamine(anhydrous)N-Acetylmuramyl-tripeptide + H2O → N-Acetyl-D-glucosamine + 1,6-anhydrous-N-Acetylmuramyl-tripeptide  (cytosol)

10. Anhydrous-N-Acetylmuramyl-tripeptide amidase
   1,6-anhydrous-N-Acetylmuramyl-tripeptide + H2O → 1,6-anhydrous-N-Acetylmuramate + L-alanine-D-glutamate-meso-2,6-diaminoheptanedioate  (cytosol)

11. N-Acetyl-D-glucosamine(anhydrous)N-Acetylmuramyl-tripeptide amidase
   N-Acetyl-D-glucosamine(anhydrous)N-Acetylmuramyl-tripeptide + H2O → N-Acetyl-D-glucosamine(anhydrous)N-Acetylmuramic acid + L-alanine-D-glutamate-meso-2,6-diaminoheptanedioate  (cytosol)

12. Murein D,D-endopeptidase (murein4px4px4p) (periplasm)
   Three disacharide linked murein units (tetrapeptide crosslinked tetrapeptide (A2pm->D-ala) & tetrapeptide corsslinked tetrapeptide (A2pm->D-ala)) (middle of chain) + H2O → Three disacharide linked murein units (tetrapeptide crosslinked tetrapeptide (A2pm->D-ala), one uncrosslinked tetrapaptide) (middle of chain)  (periplasm)

13. Murein lytic transglycosylase (murein4px4p4p) (periplasm)
   Three disacharide linked murein units (tetrapeptide crosslinked tetrapeptide (A2pm->D-ala), one uncrosslinked tetrapaptide) (middle of chain) → N-Acetyl-D-glucosamine(anhydrous)N-Acetylmuramyl-tetrapeptide + Two disacharide linked murein units, tetrapeptide corsslinked tetrapeptide (A2pm->D-ala) (middle of chain)  (periplasm)

14. N-Acetyl-D-glucosamine(anhydrous)N-Acetylmuramyl-tetrapeptide amidase (periplasm)
   N-Acetyl-D-glucosamine(anhydrous)N-Acetylmuramyl-tetrapeptide + H2O → N-Acetyl-D-glucosamine(anhydrous)N-Acetylmuramic acid + L-alanine-D-glutamate-meso-2,6-diaminoheptanedioate-D-alanine  (periplasm)

15. Tetrapeptide (LalaDgluMdapDala) transport via ABC system (periplasm)
   ATP C10H12N5O13P3 [cytosol] + L-alanine-D-glutamate-meso-2,6-diaminoheptanedioate-D-alanine [periplasm] + H2O [cytosol] → ADP C10H12N5O10P2 [cytosol] + L-alanine-D-glutamate-meso-2,6-diaminoheptanedioate-D-alanine [cytosol] + H+ [cytosol] + Phosphate [cytosol]

16. Tetrapeptide L,D-carboxypeptidase
   L-alanine-D-glutamate-meso-2,6-diaminoheptanedioate-D-alanine + H2O → D-Alanine + L-alanine-D-glutamate-meso-2,6-diaminoheptanedioate  (cytosol)

17. UDP-N-acetylmuramate:L-alanyl-gamma-D-glutamyl-meso-diaminopimelate-D-alanine ligase
   L-alanine-D-glutamate-meso-2,6-diaminoheptanedioate-D-alanine + ATP C10H12N5O13P3 + UDP-N-acetylmuramate → ADP C10H12N5O10P2 + H+ + UDP-N-acetylmuramoyl-L-alanyl-D-gamma-glutamyl-meso-2,6-diaminopimelate-D-alanine + Phosphate  (cytosol)

18. UDP-N-acetylmuramoyl-L-alanyl-D-gamma-glutamyl-meso-2,6-diaminopimelate-D-alanine L,D-carboxypeptidase
   UDP-N-acetylmuramoyl-L-alanyl-D-gamma-glutamyl-meso-2,6-diaminopimelate-D-alanine + H2O → D-Alanine + UDP-N-acetylmuramoyl-L-alanyl-D-gamma-glutamyl-meso-2,6-diaminopimelate  (cytosol)

19. GlcNAc-anhMurNAc tetrapeptide transport in via proton symport (periplasm)
   N-Acetyl-D-glucosamine(anhydrous)N-Acetylmuramyl-tetrapeptide [periplasm] + H+ [periplasm] → H+ [cytosol] + N-Acetyl-D-glucosamine(anhydrous)N-Acetylmuramyl-tetrapeptide [cytosol]

20. N-Acetyl-D-glucosamine(anhydrous)N-Acetylmuramyl-tetrapeptide L,D-carboxypeptidase
   N-Acetyl-D-glucosamine(anhydrous)N-Acetylmuramyl-tetrapeptide + H2O → N-Acetyl-D-glucosamine(anhydrous)N-Acetylmuramyl-tripeptide + D-Alanine  (cytosol)

21. N-Acetyl-D-glucosamine(anhydrous)N-Acetylmuramyl-tetrapeptide beta -1,4-N-acetylglucosaminidase
   N-Acetyl-D-glucosamine(anhydrous)N-Acetylmuramyl-tetrapeptide + H2O → N-Acetyl-D-glucosamine + 1,6-anhydrous-N-Acetylmuramyl-tetrapeptide  (cytosol)

22. Anhydrous-N-Acetylmuramyl-tetrapeptide amidase
   H2O + 1,6-anhydrous-N-Acetylmuramyl-tetrapeptide → L-alanine-D-glutamate-meso-2,6-diaminoheptanedioate-D-alanine + 1,6-anhydrous-N-Acetylmuramate  (cytosol)

23. Anhydrous-N-Acetylmuramyl-tetrapeptide L,D-carboxypeptidase
   H2O + 1,6-anhydrous-N-Acetylmuramyl-tetrapeptide → 1,6-anhydrous-N-Acetylmuramyl-tripeptide + D-Alanine  (cytosol)

24. N-Acetyl-D-glucosamine(anhydrous)N-Acetylmuramyl-tetrapeptide amidase
   N-Acetyl-D-glucosamine(anhydrous)N-Acetylmuramyl-tetrapeptide + H2O → L-alanine-D-glutamate-meso-2,6-diaminoheptanedioate-D-alanine + N-Acetyl-D-glucosamine(anhydrous)N-Acetylmuramic acid  (cytosol)

25. Murein D,D-endopeptidase (murein4px4p) (periplasm)
   H2O + Two disacharide linked murein units, tetrapeptide corsslinked tetrapeptide (A2pm->D-ala) (middle of chain) → Two linked disacharide tetrapeptide murein units (uncrosslinked, middle of chain)  (periplasm)

26. Murein lytic transglycosylase (murein4p4p) (periplasm)
   Two linked disacharide tetrapeptide murein units (uncrosslinked, middle of chain) → 2 N-Acetyl-D-glucosamine(anhydrous)N-Acetylmuramyl-tetrapeptide  (periplasm)

27. Murein D,D-endopeptidase (murein5px4p) (periplasm)
   Two disacharide linked murein units, pentapeptide crosslinked tetrapeptide (A2pm->D-ala) (middle of chain) + H2O → Two linked disacharide pentapeptide and tetrapeptide murein units (uncrosslinked, middle of chain)  (periplasm)

28. Murein D,D-endopeptidase (murein3px4p) (periplasm)
   Two disacharide linked murein units, tripeptide crosslinked tetrapeptide (A2pm->D-ala) (middle of chain) + H2O → Two linked disacharide tetrapeptide and tripeptide murein units (uncrosslinked, middle of chain)  (periplasm)

29. Murein lytic transglycosylase (murein4p3p) (periplasm)
   Two linked disacharide tetrapeptide and tripeptide murein units (uncrosslinked, middle of chain) → N-Acetyl-D-glucosamine(anhydrous)N-Acetylmuramyl-tetrapeptide + N-Acetyl-D-glucosamine(anhydrous)N-Acetylmuramyl-tripeptide  (periplasm)